One subsystem of AGORA2 Helicobacter pylori Hp P 15b, a genome-scale metabolic model of Helicobacter pylori Hp P 15b, version 2.01: 4 reactions and 2 genes.
Reactions are grouped by the subsystem they have in other AGORA2 strains.

1. GTP:alpha-D-glucose-1-phosphate guanylyltransferase
   D-Glucose 1-phosphate + GTP + H+ → GDP-glucose + Diphosphate  (cytoplasm)
   Genes: AYS16_RS04110

2. Glucose-1-Phosphate Thymidylyltransferase, EC 2.7.7.24
   dTTP + D-Glucose 1-phosphate + H+ → dTDP-glucose(2-) + Diphosphate  (cytoplasm)
   MetaNetX MNXR69063

3. DTDPglucose 4, 6-Dehydratase, EC 4.2.1.46
   dTDP-glucose(2-) → dTDP-4-dehydro-6-deoxy-alpha-D-glucose(2-) + H2O  (cytoplasm)
   MetaNetX MNXR5009

4. UDP-4-amino-4-deoxy-L-arabinose--oxoglutarate aminotransferase
   L-glutamate + UDP-4-ketopentose ⇌ 2-Oxoglutarate + UDP-4-amino-4-deoxy-L-arabinose  (cytoplasm)
   Genes: WP_000712880.1

Genes: AYS16_RS04110, WP_000712880.1

Subsystem: Nucleotide sugar metabolism